One subsystem of Model Exported from COBRA Toolbox (emilpaulitz/PCM), a genome-scale metabolic model of an organism or community that the file does not name: 5 reactions and 1 gene.

1. NAD+ phosphohydrolase, EC 3.6.1.22, 3.6.1.9
   H2O, water + NAD+ -> Adenosine 5-monophosphate + 2 H+, proton + Nicotinamide D-ribonucleotide  (chloroplast)
   Genes: At5g20070
   Rhea 11800, 11801; KEGG R00103; MetaNetX MNXR145755
   Note: Imported from aragem model, gpr from Uniprot

2. nicotinamide amidohydrolase, EC 3.5.1.19
   H2O, water + H+, proton + Nicotinamide -> Ammonia + Nicotinate  (chloroplast)
   Rhea 14545, 14546; KEGG R01268; MetaNetX MNXR101977
   Note: Evidence and GPR from Uniprot or BRENDA

3. 5-phospho-alpha-D-ribose 1-diphosphate:nicotinate ligase (ADP, diphosphate-forming), EC 6.3.4.21
   H2O, water + Adenosine 5-triphosphate + 5-Phosphoribosyl 1-pyrophosphate + Nicotinate -> Adenosine 5-diphosphate + Orthophosphate + Diphosphate, Pyrophosphate + H+, proton + Nicotinic acid ribonucleotide  (chloroplast)
   Rhea 36163, 36164; KEGG R01724; MetaNetX MNXR188489
   Note: Evidence and GPR from Uniprot or BRENDA

4. ATP:nicotinamide-nucleotide adenylyltransferase, EC 2.7.7.1, 2.7.7.18
   Adenosine 5-triphosphate + H+, proton + Nicotinic acid ribonucleotide -> Diphosphate, Pyrophosphate + Deamino-NAD+  (chloroplast)
   Rhea 22860, 22861; KEGG R03005; MetaNetX MNXR188513
   Note: Evidence and GPR from Uniprot or BRENDA

5. deamido-NAD+:L-glutamine amido-ligase (AMP-forming), EC 6.3.5.1
   H2O, water + Adenosine 5-triphosphate + Glutamine + Deamino-NAD+ -> NAD+ + Diphosphate, Pyrophosphate + Adenosine 5-monophosphate + Glutamate + H+, proton  (chloroplast)
   Rhea 24384, 24385; KEGG R00257; MetaNetX MNXR190938
   Note: Evidence and GPR from Uniprot or BRENDA

Subsystem: MetaCyc:NAD salvage (plants)